One subsystem of blankName (bsc-life/mteapy), a genome-scale metabolic model of Homo sapiens: 10 reactions and 8 genes.

1. Lecithin Retinol Acyltransferase
   PC-LD pool + retinol → 2-lysolecithin pool + retinyl-ester  (cytosol)
   Genes: LRAT
   Evidence: PMID 14596594, 1503811, 15474300

2. Lecithin Retinol Acyltransferase (11-Cis), EC 1.14.14.1
   11-cis-retinol + PC-LD pool → 2-lysolecithin pool + retinyl-ester  (cytosol)
   Evidence: PMID 1503811

3. Lecithin Retinol Acyltransferase (9-Cis), EC 5.4.99.7
   9-cis-retinol + PC-LD pool → 2-lysolecithin pool + Fatty Acid 9-Cis-Retinol  (cytosol)
   Evidence: PMID 1503811

4. Retinol Dehydrogenase (9-Cis, NADPH), EC 1.1.1.105
   9-cis-retinol + NADP+ → 9-cis-retinal + H+ + NADPH  (cytosol)
   Genes: RDH11 or RDH8 or RDH12 or RDH13 or SDR16C5 or RDH14
   Evidence: PMID 12226107, 12372410, 12435598, 1503811, 15258582, 15322982

5. MAR02993, EC 2.5.1.18
   9-cis-retinal + H+ + NADPH + O2 → 4-OH-retinal + H2O + NADP+  (cytosol)
   Evidence: PMID 9647871

6. MAR02960, EC 2.5.1.18
   11-cis-retinal + H+ + NADPH + O2 → 4-OH-9-cis-retinal + H2O + NADP+  (cytosol)
   Evidence: PMID 9647871

7. Glucuronosyltransferase, EC 2.4.1.17
   UDP-glucuronate + Rac-5,6-Epoxy-Retinoate → rac-5,6-epoxy-retinoyl-beta-D-glucuronide + UDP  (cytosol)
   Genes: UGT1A1
   Evidence: PMID 10702251

8. MAR03036, EC 1.14.99.1
   H2O + 2 NAD+ + Vitamin A2 ⇌ 3 H+ + 2 NADH + All-Trans-3,4-Didehydroretinoate  (cytosol)
   Evidence: PMID 9647871

9. MAR03041, EC 2.1.1.6
   13,14-Epoxy-Retinol ⇌ 14-Hydroxy-4,14-Retro-Retinol  (cytosol)
   Evidence: PMID 9647871

10. MAR03131
   H2O + 13,14-Epoxy-Retinol ⇌ 13,14-Dihydroxy-Retinol  (cytosol)
   Evidence: PMID 7642543

Subsystem: Vitamin A metabolism